One subsystem of AGORA2 Clostridium clostridioforme CM201, a genome-scale metabolic model of Clostridium clostridioforme CM201, version 2.01: 12 reactions and 17 genes.

reaction | equation | compartment | EC | gene rule | PMID
4-amino-5-hydroxymethyl-2-methylpyrimidine synthetase | 5-amino-1-(5-phospho-D-ribosyl)imidazole + Water → 4-Amino-5-hydroxymethyl-2-methylpyrimidine + glycolaldehyde + 0.5 O2 + hydrogenphosphate | cytosol | - | g.32465.CDS.2548 | -
hydroxymethylpyrimidine kinase (ATP) | 4-Amino-5-hydroxymethyl-2-methylpyrimidine + ATP → 4-Amino-2-methyl-5-phosphomethylpyrimidine + ADP + proton | cytosol | 2.7.1.49 | 999410.3.peg.350 | -
phosphomethylpyrimidine kinase | 4-Amino-2-methyl-5-phosphomethylpyrimidine + ATP → 2-Methyl-4-amino-5-hydroxymethylpyrimidine diphosphate + ADP | cytosol | 2.7.4.7 | 999410.3.350_18.peg | -
thiamine-phosphate diphosphorylase | 2-Methyl-4-amino-5-hydroxymethylpyrimidine diphosphate + 4-Methyl-5-(2-phosphoethyl)-thiazole + proton → Diphosphate + Thiamin monophosphate | cytosol | 2.5.1.3 | 999410.3.peg.1121 | -
Thiamine-phosphate diphosphorylase | 2-Methyl-4-amino-5-hydroxymethylpyrimidine diphosphate + 4-Methyl-5-[2-(phosphonooxy)ethyl]-1,3-thiazole-2-carboxylate + 2 proton ⇌ Carbon dioxide + Diphosphate + Thiamin monophosphate | cytosol | - | 999410.3.1121_5.peg | -
4-amino-2-methyl-5-phosphomethylpyrimidine synthetase | 5-amino-1-(5-phospho-D-ribosyl)imidazole + Water + Nicotinamide adenine dinucleotide → 4-Amino-2-methyl-5-phosphomethylpyrimidine + 2 Formate + 3 proton + Nicotinamide adenine dinucleotide - reduced | cytosol | - | 999410.3.peg.2692 | -
4-amino-2-methyl-5-phosphomethylpyrimidine synthetase | 5-amino-1-(5-phospho-D-ribosyl)imidazole + S-Adenosyl-L-methionine → 4-Amino-2-methyl-5-phosphomethylpyrimidine + carbon monoxide + 5-Deoxyadenosine + Formate + 2 proton + L-methionine | cytosol | - | 999410.3.2692_16.peg | -
tRNA uracil 4-sulfurtransferase | Adenylyl-[ThiS protein] + S-sulfanylcysteine-[IscS protein] + Nicotinamide adenine dinucleotide phosphate - reduced ⇌ AMP + HS-[IscS protein] + Nicotinamide adenine dinucleotide phosphate + Thiocarboxy-[ThiS protein] | cytosol | - | 999410.3.386_21.peg | -
thiazole phosphate synthesis | ATP + L-cysteine + 1-deoxy-D-xylulose 5-phosphate + L-tyrosine → 4-Hydroxy-benzyl alcohol + 4-Methyl-5-(2-phosphoethyl)-thiazole + L-alanine + AMP + Carbon dioxide + Water + proton + Diphosphate | cytosol | - | unknown genes and (g.32465.CDS.1873 or g.32465.CDS.5422 or g.32465.CDS.3788 or g.32465.CDS.799 or g.32465.CDS.2190) and unknown genes | -
Thiamin Pyrophosphokinase (Ec 2.7.6.2) | ATP + Thiamin → AMP + proton + Thiamine diphosphate | cytosol | 2.7.6.2 | g.32465.CDS.3432 | -
thiaminase | Water + Thiamin → 4-Amino-5-hydroxymethyl-2-methylpyrimidine + 4-Methyl-5-(2-hydroxyethyl)-thiazole + proton | cytosol | 3.5.99.2 | g.32465.CDS.1150 or g.32465.CDS.1314 | -
hydroxyethylthiazole kinase | 4-Methyl-5-(2-hydroxyethyl)-thiazole + ATP → 4-Methyl-5-(2-phosphoethyl)-thiazole + ADP + proton | cytosol | 2.7.1.50 | g.32465.CDS.1193 | -

Subsystem: Thiamine metabolism